Threonine and Lysine Metabolism in Limosilactobacillus reuteri
Subsystem of Lreu_draft_3_refined_part02 (Lactobacillus_reuteri_MM41A_GEM), a genome-scale metabolic model of Limosilactobacillus reuteri. It holds 16 reactions and 25 genes.
The model file names no subsystems; reactions are grouped by the subsystem or pathway that their identifiers have in BiGG, VMH, KEGG or MetaCyc, so a group may be only a fragment of its pathway.

reaction | equation | compartment | EC | gene rule | PMID
ASPK: Aspartate kinase | L-Aspartate + ATP <-> 4-Phospho-L-aspartate + ADP | cytosol | 2.7.2.4 | lp_0979_missing or MBLCLPDI_00693 | -
ASAD: Aspartate-semialdehyde dehydrogenase | L-Aspartate 4-semialdehyde + NADP+ + Phosphate <-> 4-Phospho-L-aspartate + H+ + NADPH | cytosol | 1.2.1.11 | MBLCLPDI_00700 or lp_1346_missing | -
ATHRDHr: L-allo-threonine dehydrogenase | L-Allo-threonine + NADP+ <-> L-2-Amino-3-oxobutanoate + H+ + NADPH | cytosol | 1.1.1.381 | MBLCLPDI_00742 | -
AOBUTDs: L-2-amino-3-oxobutanoate decarboxylation (spontaneous) | L-2-Amino-3-oxobutanoate + H+ -> Aminoacetone + CO2 | cytosol | 1.1.1.381 | - | -
APPLDHr: Aminopropanol dehydrogenase reversible | Aminoacetone + H+ + NADH <-> 1-Aminopropan-2-ol + NAD+ | cytosol | 1.1.1.75, 2.3.1.37 | MBLCLPDI_02000 | -
HSDy: Homoserine dehydrogenase (NADPH) | L-Homoserine + NADP+ <-> L-Aspartate 4-semialdehyde + H+ + NADPH | cytosol | 1.1.1.3 | LLMG_RS06750_missing | -
DHDPS: Dihydrodipicolinate synthase | L-Aspartate 4-semialdehyde + Pyruvate -> 2,3-Dihydrodipicolinate + 2 H2O + H+ | cytosol | - | MBLCLPDI_00697 or lp_2685_missing | -
DHDPRy: Dihydrodipicolinate reductase (NADPH) | 2,3-Dihydrodipicolinate + H+ + NADPH -> NADP+ + 2,3,4,5-Tetrahydrodipicolinate | cytosol | 1.3.1.26 | MBLCLPDI_00698 | -
THDPS: tetrahydropicolinate succinylase | H2O + Succinyl-CoA + 2,3,4,5-Tetrahydrodipicolinate -> CoA + N-Succinyl-2-L-amino-6-oxoheptanedioate | cytosol | 2.3.1.117 | MBLCLPDI_00695 | -
SDPTA: Succinyldiaminopimelate transaminase | 2-Oxoglutarate + N-Succinyl-LL-2,6-diaminoheptanedioate <-> L-Glutamate + N-Succinyl-2-L-amino-6-oxoheptanedioate | cytosol | 2.6.1.17 | b2662_missing or MBLCLPDI_00215 or b3359_missing or b1748_missing or b0907_missing or MBLCLPDI_00378 | -
SDPDS: succinyl-diaminopimelate desuccinylase | H2O + N-Succinyl-LL-2,6-diaminoheptanedioate -> LL-2,6-Diaminoheptanedioate + Succinate | cytosol | 3.5.1.18 | MBLCLPDI_00206 or MBLCLPDI_00408 or MBLCLPDI_00408 or lp_1923_missing | -
DAPE: diaminopimelate epimerase | LL-2,6-Diaminoheptanedioate <-> Meso-2,6-Diaminoheptanedioate | cytosol | 5.1.1.7 | MBLCLPDI_00692 | -
DAPDC: Diaminopimelate decarboxylase | Meso-2,6-Diaminoheptanedioate + H+ -> CO2 + L-Lysine | cytosol | 4.1.1.20 | MBLCLPDI_00694 | -
LYSDC: lysine decarboxylase | H+ + L-Lysine -> 1,5-Diaminopentane + CO2 | cytosol | 4.1.1.18 | MBLCLPDI_01544 | -
THRA: Threonine aldolase | L-Threonine <-> Acetaldehyde + Glycine | cytosol | 4.1.2.48, 4.1.2.5 | MBLCLPDI_00504 or b0870_missing | -
THRA2: L-allo-Threonine Aldolase | L-Allo-threonine -> Acetaldehyde + Glycine | cytosol | - | MBLCLPDI_00504 or b0870_missing | -